One subsystem of lane122s000517_bin.2.s (franciscozorrilla/soil_auxo), a genome-scale metabolic model of an organism or community that the file does not name: 5 reactions and 3 genes.
The model file names no subsystems; reactions are grouped by the subsystem or pathway that their identifiers have in BiGG, VMH, KEGG or MetaCyc, so a group may be only a fragment of its pathway.

1. Adenylate kinase (Inorganic triphosphate), EC 2.7.4.3
   AMP + Inorganic triphosphate <-> ADP + Diphosphate  (cytosol)
   Genes: NODE_1_length_1116566_cov_69_660755_1071

2. CTP synthase  NH3, EC 6.3.4.2
   ATP + Ammonium + UTP -> ADP + CTP + 2 H+ + Phosphate  (cytosol)
   Genes: NODE_1_length_1116566_cov_69_660755_916

3. 5-Methylcytosine aminohydrolase, EC 3.5.4.1
   5-Methylcytosine + H2O + H+ -> Ammonium + Thymine  (cytosol)
   Genes: NODE_2_length_1032879_cov_67_235151_442

4. Pyrimidine-nucleoside phosphorylase (cytosine)
   Cytidine + Phosphate <-> Cytosine + Alpha-D-Ribose 1-phosphate  (cytosol)

5. DCTP uridine 5'-phosphotransferase
   DCTP + Uridine -> DCDP + UMP + H+  (cytosol)

Genes: NODE_1_length_1116566_cov_69_660755_1071, NODE_1_length_1116566_cov_69_660755_916, NODE_2_length_1032879_cov_67_235151_442

Subsystem: Nucleotide Metabolism